One subsystem of faecalibacterium_taiwanense (brovolia/bacmodel), a genome-scale metabolic model of Faecalibacterium taiwanense: 18 reactions and 2 genes.

reaction | equation | compartment | EC | gene rule | PMID
Ethanol:NAD+ oxidoreductase | NAD + Ethanol ⇌ H+ + NADH + Acetaldehyde | cytosol | 1.1.1.1 | scaffold1_size448814_174 or scaffold4_size319973_185 | -
Glycerol:NAD+ oxidoreductase | NAD + Glycerol ⇌ H+ + NADH + D-Glyceraldehyde | cytosol | 1.1.1.1 | scaffold1_size448814_174 or scaffold4_size319973_185 | -
Retinol:NAD+ oxidoreductase | NAD + Retinol ⇌ H+ + NADH + Retinal | cytosol | 1.1.1.1 | scaffold1_size448814_174 or scaffold4_size319973_185 | -
(R)-Mevalonate:NAD+ oxidoreductase | NADH + Mevaldate → NAD + Mevalonic acid | cytosol | 1.1.1.1 | scaffold1_size448814_174 or scaffold4_size319973_185 | -
Propane-1,3-diol:NAD+ 1-oxidoreductase | H+ + NADH + Propanal ⇌ NAD + Optal | cytosol | 1.1.1.1 | scaffold1_size448814_174 or scaffold4_size319973_185 | -
Phenylethylalcohol:NAD+ oxidoreductase | NAD + 2-phenylethanol ⇌ H+ + NADH + alpha-Tolualdehyde | cytosol | 1.1.1.1 | scaffold1_size448814_174 or scaffold4_size319973_185 | -
4-Hydroxyphenylethanol:NAD+ oxidoreductase | NAD + Tyrosol ⇌ H+ + NADH + 4-Hydroxyphenylacetaldehyde | cytosol | 1.1.1.1 | scaffold1_size448814_174 or scaffold4_size319973_185 | -
rxn03282 | NAD + 5beta-Cholestane-3alpha,7alpha,26-triol ⇌ H+ + NADH + 3alpha,7alpha-Dihydroxy-5beta-cholestan-26-al | cytosol | 1.1.1.1 | scaffold1_size448814_174 or scaffold4_size319973_185 | -
3,4-Dihydroxyphenylethyleneglycol:NAD+ oxidoreductase | NAD + 3,4-Dihydroxyphenylethyleneglycol ⇌ H+ + NADH + 3,4-Dihydroxymandelaldehyde | cytosol | 1.1.1.1 | scaffold1_size448814_174 or scaffold4_size319973_185 | -
3-Methylbutanol:NAD(P) oxidoreductase | NAD + Isoamyl alcohol ⇌ H+ + NADH + 3-Methylbutanal | cytosol | 1.1.1.1 | scaffold1_size448814_174 or scaffold4_size319973_185 | -
1-hydroxymethylnaphthalene:NAD+ oxidoreductase | NAD + 1-Naphthalenemethanol ⇌ H+ + NADH + 1-Naphthaldehyde | cytosol | 1.1.1.1 | scaffold1_size448814_174 or scaffold4_size319973_185 | -
(2-naphthyl)methanol:NAD+ oxidoreductase | NAD + (2-Naphthyl)methanol ⇌ H+ + NADH + 2-Naphthaldehyde | cytosol | 1.1.1.1 | scaffold1_size448814_174 or scaffold4_size319973_185 | -
Trichloroethanol:NAD+ oxidoreductase | H+ + NADH + Chloral hydrate → H2O + NAD + Trichloroethanol | cytosol | 1.1.1.1 | scaffold1_size448814_174 or scaffold4_size319973_185 | -
alcophosphamide:NAD+ oxidoreductase | H+ + NADH + Aldophosphamide ⇌ NAD + Alcophosphamide | cytosol | 1.1.1.1 | scaffold1_size448814_174 or scaffold4_size319973_185 | -
2-phenyl-1,3-propanediol monocarbamate:NAD+ oxidoreductase | NAD + 2-Phenyl-1,3-propanediol monocarbamate ⇌ H+ + NADH + 3-Carbamoyl-2-phenylpropionaldehyde | cytosol | 1.1.1.1 | scaffold1_size448814_174 or scaffold4_size319973_185 | -
4-hydroxy-5-phenyltetrahydro-1,3-oxazin-2-one:NAD+ oxidoreductase | NAD + 4-Hydroxy-5-phenyltetrahydro-1,3-oxazin-2-one ⇌ H+ + NADH + 5-Phenyl-1,3-oxazinane-2,4-dione | cytosol | 1.1.1.1 | scaffold1_size448814_174 or scaffold4_size319973_185 | -
trans-3-Chloro-2-propene-1-ol:NAD+ oxidoreductase | NAD + trans-3-Chloro-2-propene-1-ol ⇌ H+ + NADH + 3-Chloroallyl aldehyde | cytosol | 1.1.1.1 | scaffold1_size448814_174 or scaffold4_size319973_185 | -
cis-3-Chloro-2-propene-1-ol:NAD+ oxidoreductase | NAD + cis-3-Chloro-2-propene-1-ol ⇌ H+ + NADH + cis-3-Chloroallyl aldehyde | cytosol | 1.1.1.1 | scaffold1_size448814_174 or scaffold4_size319973_185 | -

Genes: scaffold1_size448814_174, scaffold4_size319973_185

Subsystem: L-tryptophan degradation V (side chain pathway)